Folate metabolism in Acinetobacter baumannii AB 909 05
Subsystem of AGORA2 Acinetobacter baumannii AB 909 05, a genome-scale metabolic model of Acinetobacter baumannii AB 909 05, version 2.01. It holds 24 reactions and 22 genes.

1. 4-amino-4-deoxychorismate synthase (ADCS), EC 2.6.1.85
   chorismate + L-glutamine -> 4-amino-4-deoxychorismate + L-glutamate  (cytosol)
   Genes: 1221271.3.2038_21.peg or 1221271.3.394_22.peg

2. 4-aminobenzoate synthase (ADCL), EC 4.1.3.38
   4-amino-4-deoxychorismate -> 4-Aminobenzoate + H+ + Pyruvate  (cytosol)
   Genes: 1221271.3.3219.peg

3. dihydropteroate synthase (DHPS), EC 2.5.1.15
   2-Amino-4-hydroxy-6-hydroxymethyl-7,8-dihydropteridine + 4-Aminobenzoate -> Dihydropteroate + H2O  (cytosol)
   Genes: B767_RS0100710

4. dihydrofolate synthase (DHFS), EC 6.3.2.12
   ATP + Dihydropteroate + L-glutamate -> ADP + 7,8-Dihydrofolate + H+ + phosphate  (cytosol)
   Genes: 1221271.3.2375_11_19.peg

5. dihydrofolate reductase (DHFOR2), EC 1.5.1.3
   7,8-Dihydrofolate + NADP+ <-> Folate + NADPH  (cytosol)
   Genes: B767_RS0118875

6. Dihydrofolate Reductase (DHFR), EC 1.5.1.3
   7,8-Dihydrofolate + H+ + NADPH <-> NADP+ + 5,6,7,8-Tetrahydrofolate  (cytosol)
   Genes: 1221271.3.3602_12.peg or 1221271.3.449_12.peg

7. TetrahydrofolateL-glutamate gamma-ligase (ADP-forming) (FPGS_tm), EC 6.3.2.17
   ATP + L-glutamate + 5,6,7,8-Tetrahydrofolate -> ADP + H+ + phosphate + Tetrahydrofolyl-[Glu](2)  (cytosol)
   Genes: 1221271.3.2375_11_19.peg

8. dihydropteroate synthase (FOLD3), EC 2.5.1.15
   2-Amino-4-hydroxy-6-hydroxymethyl-7,8-dihydropteridine diphosphate + 4-Aminobenzoate -> Dihydropteroate + Diphosphate  (cytosol)
   Genes: 1221271.3.133.peg or 1221271.3.413.peg

9. Folylpolyglutamate Synthetase (10Fthf) (FPGS7), EC 6.3.2.17
   10-Formyltetrahydrofolate + ATP + 4 L-glutamate -> 10-formyltetrahydrofolate-[Glu](5) + ADP + 3 H2O + H+ + phosphate  (cytosol)
   Genes: B767_RS0112550 and B767_RS0112550

10. alkaline phosphatase (Dihydroneopterin) (AKP1), EC 3.1.3.1
   7,8-dihydroneopterin 3-triphosphate(4-) + 3 H2O -> Dihydroneopterin + 2 H+ + 3 phosphate  (cytosol)
   Genes: B767_RS0118910

11. dihydroneopterin aldolase (DHNPA), EC 4.1.2.25
   Dihydroneopterin -> 2-Amino-4-hydroxy-6-hydroxymethyl-7,8-dihydropteridine + glycolaldehyde  (cytosol)
   Genes: 1221271.3.1553_7.peg

12. 2-amino-4-hydroxy-6-hydroxymethyldihydropteridine diphosphokinase (HPPK), EC 2.7.6.3
   2-Amino-4-hydroxy-6-hydroxymethyl-7,8-dihydropteridine + ATP -> 2-Amino-4-hydroxy-6-hydroxymethyl-7,8-dihydropteridine diphosphate + AMP + H+  (cytosol)
   Genes: 1221271.3.1552.peg or 1221271.3.839.peg

13. Meso-diaminopimelate D-dehydrogenase (DAPMDH), EC 1.4.1.16
   meso-2,6-Diaminoheptanedioate + H2O + NADP+ <-> H+ + L-2-Amino-6-oxopimelate + NADPH + Ammonium  (cytosol)
   Genes: 1221271.3.2647.peg

14. Dihydroneopterin triphosphate pyrophosphatase (DNTPPA), EC 3.6.1.-
   7,8-dihydroneopterin 3-triphosphate(4-) + H2O -> Dihydroneopterin monophosphate + H+ + Diphosphate  (cytosol)

15. Dihydroneopterin monophosphate dephosphorylase (DNMPPA), EC 3.6.1.-
   Dihydroneopterin monophosphate + H2O -> Dihydroneopterin + phosphate  (cytosol)

16. 5-Formethyltetrahydrofolate Cyclo-Ligase (FTHFCL), EC 6.3.3.2
   5-formyltetrahydrofolate(2-) + ATP -> ADP + 5,10-Methenyltetrahydrofolate + phosphate  (cytosol)
   Genes: B767_RS0114955

17. Methenyltetrahydrofolate Cyclohydrolase (MTHFC), EC 3.5.4.9
   H2O + 5,10-Methenyltetrahydrofolate <-> 10-Formyltetrahydrofolate + H+  (cytosol)
   Genes: B767_RS0100670 and B767_RS0100670

18. formyltetrahydrofolate deformylase (FTHFD), EC 3.5.1.10
   10-Formyltetrahydrofolate + H2O -> Formate + H+ + 5,6,7,8-Tetrahydrofolate  (cytosol)
   Genes: B767_RS0118845

19. Methylenetetrahydrofolate Dehydrogenase (NADP) (MTHFD), EC 1.5.1.5
   5,10-Methylenetetrahydrofolate + NADP+ <-> 5,10-Methenyltetrahydrofolate + NADPH  (cytosol)
   Genes: B767_RS0100670 and B767_RS0100670

20. methylenetetrahydrofolate reductase NADPH2 (METFR), EC 1.5.1.20
   5-Methyltetrahydrofolate + NADP+ <-> 2 H+ + 5,10-Methylenetetrahydrofolate + NADPH  (cytosol)
   Genes: B767_RS0118255 or B767_RS0110725

21. GTP 7, 8-8, 9-Dihydrolase (r0120), EC 3.5.4.16
   GTP + H2O -> Formamidopyrimidine nucleoside triphosphate  (cytosol)
   Genes: B767_RS0119520

22. Formamidopyrimidine Nucleoside Triphosphate 7, 8-8, 9-Dihydrolase (r0775), EC 3.5.4.16
   Formamidopyrimidine nucleoside triphosphate + H2O -> 2,5-Diaminopyrimidine nucleoside triphosphate + Formate + H+  (cytosol)
   Genes: B767_RS0119520

23. GTP 7, 8-8, 9-Dihydrolase (r0777), EC 3.5.4.16
   2,5-Diaminopyrimidine nucleoside triphosphate -> 2,5-Diamino-6-(5-triphosphoryl-3,4-trihydroxy-2-oxopentyl)- amino-4-oxopyrimidine  (cytosol)
   Genes: B767_RS0119520

24. 2-Amino-4-Hydroxy-6- (Erythro-1, 2, 3-Trihydroxypropyl) Dihydropteridine Triphosphate 7, 8-8, 9-Dihydrolase (r0708), EC 3.5.4.16
   7,8-dihydroneopterin 3-triphosphate(4-) + H2O -> 2,5-Diamino-6-(5-triphosphoryl-3,4-trihydroxy-2-oxopentyl)- amino-4-oxopyrimidine  (cytosol)
   Genes: B767_RS0119520

Genes: 1221271.3.3219.peg, 1221271.3.2038_21.peg, 1221271.3.394_22.peg, B767_RS0118910, 1221271.3.2647.peg, B767_RS0118875, 1221271.3.3602_12.peg, 1221271.3.449_12.peg, 1221271.3.2375_11_19.peg, 1221271.3.1553_7.peg, B767_RS0100710, 1221271.3.133.peg, 1221271.3.413.peg, B767_RS0112550, B767_RS0114955, B767_RS0118845, 1221271.3.1552.peg, 1221271.3.839.peg, B767_RS0118255, B767_RS0110725, B767_RS0100670, B767_RS0119520